model (segrelab/GEM-atcc27126): Butanoate metabolism
Organism: an organism or community that the file does not name
8 reactions and 15 genes.
The model file names no subsystems; reactions are grouped by the subsystem or pathway that their identifiers have in BiGG, VMH, KEGG or MetaCyc, so a group may be only a fragment of its pathway.

- ATP + CoA + Acetoacetate → PPi + AMP + H+ + Acetoacetyl-CoA in the cytosol. Acetoacetate:CoA ligase (AMP-forming) (EC 6.2.1.16), encoded by MASE_RS10945 or MASE_RS11950 or MASE_RS03070 or MASE_RS15710 or MASE_RS09360.
- 4-Hydroxybutanoate + NAD ⇌ 4-Oxobutanoate + NADH + H+ in the cytosol. 4-Hydroxybutanoate:NAD+ oxidoreductase (EC 1.1.1.61), encoded by MASE_RS02430 or MASE_RS01350 or MASE_RS06555.
- 2 NAD → NADH + 2 H+ in the cytosol. Acetoin:NAD+ oxidoreductase (EC 1.1.1.304), encoded by MASE_RS07915.
- 2 NAD → NADH + 2 H+ in the cytosol. (R)-Acetoin:NAD+ oxidoreductase (EC 1.1.1.303), encoded by MASE_RS00320.
- Phosphate + Butyryl-CoA → 2 CoA in the cytosol. butanoyl-CoA:phosphate butanoyltransferase (EC 2.3.1.19), encoded by MASE_RS06700.
- ATP + CoA + Butyrate → PPi + AMP + H+ + Butyryl-CoA in the cytosol. Butanoate:CoA ligase (AMP-forming) (EC 6.2.1.2, 6.2.1.3), encoded by MASE_RS16335.
- Acetate + Butyryl-CoA → Acetyl-CoA + Butyrate in the cytosol. Butanoyl-CoA:acetate CoA-transferase (EC 2.8.3.8), encoded by MASE_RS09480 and MASE_RS09475.
- Acetyl-CoA + 4-Hydroxybutanoate → 2 Acetate in the cytosol. acetyl-CoA: 4-hydroxybutanoate CoA transferase (EC 2.8.3.-), encoded by MASE_RS00645.

Genes: MASE_RS10945, MASE_RS11950, MASE_RS03070, MASE_RS15710, MASE_RS09360, MASE_RS02430, MASE_RS01350, MASE_RS06555, MASE_RS06700, MASE_RS16335, MASE_RS09480, MASE_RS09475, MASE_RS07915, MASE_RS00645, MASE_RS00320